One subsystem of Mada106 (Talon-Jost/SynCom), a genome-scale metabolic model of an organism or community that the file does not name: 8 reactions and 5 genes.

- NADP + 5-10-Methylenetetrahydrofolate <-> NADPH + 5-10-Methenyltetrahydrofolate in the cytosol. 5,10-methylenetetrahydrofolate:NADP+ oxidoreductase (EC 1.5.1.5), encoded by gnl_DSMZ_unitig_0_quiver_consensus_2416555_2415722.
- H2O + 5-10-Methenyltetrahydrofolate <-> H+ + 10-Formyltetrahydrofolate in the cytosol. 5,10-Methenyltetrahydrofolate 5-hydrolase(decyclizing) (EC 3.5.4.9), encoded by gnl_DSMZ_unitig_0_quiver_consensus_2416549_2415719.
- H2O + 10-Formyltetrahydrofolate -> H+ + Formate + Tetrahydrofolate in the cytosol. 10-Formyltetrahydrofolate amidohydrolase (EC 3.5.1.10), encoded by gnl_DSMZ_unitig_0_quiver_consensus_1015631_1016461.
- H2O + Glycine + 5-10-Methylenetetrahydrofolate <-> L-Serine + Tetrahydrofolate in the cytosol. 5,10-Methylenetetrahydrofolate:glycine hydroxymethyltransferase (EC 2.1.2.1), encoded by gnl_DSMZ_unitig_0_quiver_consensus_829694_830938.
- L-Serine -> Pyruvate + NH3 in the cytosol. L-serine ammonia-lyase (EC 4.3.1.17, 4.2.1.13), encoded by gnl_DSMZ_unitig_0_quiver_consensus_2881972_2883156.
- L-Serine <-> H2O + Dehydroalanine in the cytosol. L-Serine hydro-lyase (deaminating) (EC 4.3.1.17, 4.2.1.13), no gene assigned.
- H2O + Dehydroalanine -> Pyruvate + NH3 in the cytosol. 2-Aminoacrylate aminohydrolase (EC 4.3.1.17, 4.2.1.13), no gene assigned.
- L-Serine + H4MPT -> H2O + Glycine + 5,10-Methylenetetrahydromethanopterin in the cytosol. 5,10-methylenetetrahydromethanopterin:glycine hydroxymethyltransferase (EC 2.1.2.1), encoded by gnl_DSMZ_unitig_0_quiver_consensus_829694_830938. Closed in the default model.

Subsystem: purine nucleobases degradation II (anaerobic)